Lactobacillus casei M36 (Tjmoutinho/Lactobacillus): Arginine and proline metabolism
Organism: Lacticaseibacillus casei M36
11 reactions and 10 genes.
The model file names no subsystems; reactions are grouped by the subsystem or pathway that their identifiers have in BiGG, VMH, KEGG or MetaCyc, so a group may be only a fragment of its pathway.

reaction | equation | compartment | EC | gene rule | PMID
rxn00179_c: ATP:L-glutamate 5-phosphotransferase | ATP + L-Glutamate <-> ADP + L-Glutamyl 5-phosphate | cytosol | 2.7.2.11 | 1051657_._3_._peg_._2604 | -
rxn02373_c: L-glutamate-5-semialdehyde:NADP+ 5-oxidoreductase (phosphorylating) | NADPH + H+ + L-Glutamyl 5-phosphate -> NADP + Phosphate + L-Glutamate5-semialdehyde | cytosol | 1.2.1.41 | 1051657_._3_._peg_._2603 | -
rxn02374_c: L-glutamate 5-semialdehyde dehydratase (spontaneous) | L-Glutamate5-semialdehyde -> H2O + H+ + 1-Pyrroline-5-carboxylate | cytosol | - | - | -
rxn00931_c: L-Proline:NADP+ 5-oxidoreductase | NADP + L-Proline <-> NADPH + 2 H+ + 1-Pyrroline-5-carboxylate | cytosol | 1.5.1.2 | 1051657_._3_._peg_._2119 | -
rxn00929_c: L-Proline:NAD+ 5-oxidoreductase | NAD + L-Proline <-> NADH + 2 H+ + 1-Pyrroline-5-carboxylate | cytosol | 1.5.1.2 | 1051657_._3_._peg_._2119 | -
rxn05127_c: gamma-glutamyl-gamma aminobutyric acid dehydrogenase | H2O + NADP + gamma-glutamyl-gamma-butyraldehyde -> NADPH + 2 H+ + gamma-Glutamyl-GABA | cytosol | 1.2.1.- | 1051657_._3_._peg_._110 | -
rxn01851_c: 4-aminobutanal:NAD+ 1-oxidoreductase | H2O + NAD + 4-Aminobutanal -> NADH + 2 H+ + GABA | cytosol | 1.2.1.-, 1.2.1.19, 1.2.1.3 | 1051657_._3_._peg_._110 or 1051657_._3_._peg_._2672 | -
rxn01461_c: L-Arginine:4-aminobutanoate amidinotransferase | L-Arginine + GABA <-> Ornithine + 4-Guanidinobutanoate | cytosol | 2.1.4.1 | 1051657_._3_._peg_._2967 | -
rxn00470_c: L-ornithine carboxy-lyase (putrescine-forming) | Ornithine + H+ -> CO2 + Putrescine | cytosol | 4.1.1.17 | (1051657_._3_._peg_._1961 or 1051657_._3_._peg_._1962) or 1051657_._3_._peg_._107 | -
rxn00471_c: L-ornithine ammonia-lyase (cyclizing; L-proline-forming) | Ornithine <-> NH3 + L-Proline | cytosol | 4.3.1.12 | 1051657_._3_._peg_._1490 | -
rxn05126_c: rxn05126 | H2O + NAD + gamma-glutamyl-gamma-butyraldehyde -> NADH + 2 H+ + gamma-Glutamyl-GABA | cytosol | 1.2.1.- | 1051657_._3_._peg_._110 | -